Transport, periplasmatic in Edwardsiella tarda C07 087 (part 5 of 5)
Subsystem of AGORA2 Edwardsiella tarda C07 087, a genome-scale metabolic model of Edwardsiella tarda C07 087, version 2.01. It holds 1006 reactions.

reaction | equation | compartment | EC | gene rule | PMID
Glucuronate transport in via proton symport SKF 89124 Glucuronide, periplasmatic | H+ [periplasm] + SKF 89124 Glucuronide [periplasm] → H+ [cytosol] + SKF 89124 Glucuronide [cytosol] | several | - | - | -
beta-glucuronidase reaction product export Hydroxy Ropinirole, periplasmatic | Hydroxy Ropinirole [cytosol] → Hydroxy Ropinirole [periplasm] | several | - | - | -
Hydroxy Ropinirole diffusion extracellular to periplasm | Hydroxy Ropinirole [extracellular space] ⇌ Hydroxy Ropinirole [periplasm] | several | - | - | -
rosuvastatin-glucuronide diffusion extracellular to periplasm | rosuvastatin-glucuronide [extracellular space] ⇌ rosuvastatin-glucuronide [periplasm] | several | - | - | -
Glucuronate transport in via proton symport rosuvastatin-glucuronide, periplasmatic | H+ [periplasm] + rosuvastatin-glucuronide [periplasm] → H+ [cytosol] + rosuvastatin-glucuronide [cytosol] | several | - | - | -
beta-glucuronidase reaction product export rosuvastatin, periplasmatic | rosuvastatin [cytosol] → rosuvastatin [periplasm] | several | - | - | -
rosuvastatin diffusion extracellular to periplasm | rosuvastatin [extracellular space] ⇌ rosuvastatin [periplasm] | several | - | - | -
R-6-Hydroxywarfarin Glucuronate diffusion extracellular to periplasm | R-6-Hydroxywarfarin Glucuronate [extracellular space] ⇌ R-6-Hydroxywarfarin Glucuronate [periplasm] | several | - | - | -
Glucuronate transport in via proton symport R-6-Hydroxywarfarin Glucuronate, periplasmatic | R-6-Hydroxywarfarin Glucuronate [periplasm] + H+ [periplasm] → R-6-Hydroxywarfarin Glucuronate [cytosol] + H+ [cytosol] | several | - | - | -
beta-glucuronidase reaction product export R-6-Hydroxywarfarin, periplasmatic | R-6-Hydroxywarfarin [cytosol] → R-6-Hydroxywarfarin [periplasm] | several | - | - | -
R-6-Hydroxywarfarin diffusion extracellular to periplasm | R-6-Hydroxywarfarin [extracellular space] ⇌ R-6-Hydroxywarfarin [periplasm] | several | - | - | -
R-7-Hydroxy Warfarin Glucuronate diffusion extracellular to periplasm | R-7-Hydroxy Warfarin Glucuronate [extracellular space] ⇌ R-7-Hydroxy Warfarin Glucuronate [periplasm] | several | - | - | -
Glucuronate transport in via proton symport R-7-Hydroxy Warfarin Glucuronate, periplasmatic | R-7-Hydroxy Warfarin Glucuronate [periplasm] + H+ [periplasm] → R-7-Hydroxy Warfarin Glucuronate [cytosol] + H+ [cytosol] | several | - | - | -
beta-glucuronidase reaction product export R-7-Hydroxywarfarin, periplasmatic | R-7-Hydroxywarfarin [cytosol] → R-7-Hydroxywarfarin [periplasm] | several | - | - | -
R-7-Hydroxywarfarin diffusion extracellular to periplasm | R-7-Hydroxywarfarin [extracellular space] ⇌ R-7-Hydroxywarfarin [periplasm] | several | - | - | -
R-8-Hydroxywarfarin Glucuronate diffusion extracellular to periplasm | R-8-Hydroxywarfarin Glucuronate [extracellular space] ⇌ R-8-Hydroxywarfarin Glucuronate [periplasm] | several | - | - | -
Glucuronate transport in via proton symport R-8-Hydroxywarfarin Glucuronate, periplasmatic | R-8-Hydroxywarfarin Glucuronate [periplasm] + H+ [periplasm] → R-8-Hydroxywarfarin Glucuronate [cytosol] + H+ [cytosol] | several | - | - | -
beta-glucuronidase reaction product export R-8-Hydroxywarfarin, periplasmatic | R-8-Hydroxywarfarin [cytosol] → R-8-Hydroxywarfarin [periplasm] | several | - | - | -
R-8-Hydroxywarfarin diffusion extracellular to periplasm | R-8-Hydroxywarfarin [extracellular space] ⇌ R-8-Hydroxywarfarin [periplasm] | several | - | - | -
Salicin diffusion extracellular to periplasm | Salicin [extracellular space] ⇌ Salicin [periplasm] | several | - | - | -
salicin transport via PEP:Pyr PTS, periplasmatic | Phosphoenolpyruvate [cytosol] + Salicin [periplasm] → Pyruvate [cytosol] + Salicin 6-phosphate [cytosol] | several | - | - | -
D-glucitol diffusion extracellular to periplasm | D-glucitol [extracellular space] ⇌ D-glucitol [periplasm] | several | - | - | -
D sorbitol transport via PEPPyr PTS, periplasmatic | Phosphoenolpyruvate [cytosol] + D-glucitol [periplasm] → Pyruvate [cytosol] + D-Sorbitol 6-phosphate [cytosol] | several | - | - | -
beta-glucuronidase reaction product export Sb-611855 (Intermediate Of M3), periplasmatic | Sb-611855 (Intermediate Of M3) [cytosol] → Sb-611855 (Intermediate Of M3) [periplasm] | several | - | - | -
Sb-611855 (Intermediate Of M3) diffusion extracellular to periplasm | Sb-611855 (Intermediate Of M3) [extracellular space] ⇌ Sb-611855 (Intermediate Of M3) [periplasm] | several | - | - | -
beta-glucuronidase reaction product export Sb_Y (Intermediate Of M4), periplasmatic | Sb_Y (Intermediate Of M4) [cytosol] → Sb_Y (Intermediate Of M4) [periplasm] | several | - | - | -
Sb_Y (Intermediate Of M4) diffusion extracellular to periplasm | Sb_Y (Intermediate Of M4) [extracellular space] ⇌ Sb_Y (Intermediate Of M4) [periplasm] | several | - | - | -
SCH 488128 diffusion extracellular to periplasm | SCH 488128 [extracellular space] ⇌ SCH 488128 [periplasm] | several | - | - | -
Glucuronate transport in via proton symport SCH 488128, periplasmatic | H+ [periplasm] + SCH 488128 [periplasm] → H+ [cytosol] + SCH 488128 [cytosol] | several | - | - | -
SCH 57871 Glucuronide diffusion extracellular to periplasm | SCH 57871 Glucuronide [extracellular space] ⇌ SCH 57871 Glucuronide [periplasm] | several | - | - | -
Glucuronate transport in via proton symport SCH 57871 Glucuronide, periplasmatic | H+ [periplasm] + SCH 57871 Glucuronide [periplasm] → H+ [cytosol] + SCH 57871 Glucuronide [cytosol] | several | - | - | -
beta-glucuronidase reaction product export SCH 57871, periplasmatic | SCH 57871 [cytosol] → SCH 57871 [periplasm] | several | - | - | -
SCH 57871 diffusion extracellular to periplasm | SCH 57871 [extracellular space] ⇌ SCH 57871 [periplasm] | several | - | - | -
D-serine diffusion extracellular to periplasm | D-serine [extracellular space] ⇌ D-serine [periplasm] | several | - | - | -
d_Serine transport via proton symport, periplasmatic | H+ [periplasm] + D-serine [periplasm] ⇌ H+ [cytosol] + D-serine [cytosol] | several | - | - | -
L-serine diffusion extracellular to periplasm | L-serine [extracellular space] ⇌ L-serine [periplasm] | several | - | - | -
L-serine reversible transport via proton symport, periplasmatic | H+ [periplasm] + L-serine [periplasm] ⇌ H+ [cytosol] + L-serine [cytosol] | several | - | - | -
Nw 1689 Acyl Glucuronide diffusion extracellular to periplasm | Nw 1689 Acyl Glucuronide [extracellular space] ⇌ Nw 1689 Acyl Glucuronide [periplasm] | several | - | - | -
Glucuronate transport in via proton symport Nw 1689 Acyl Glucuronide, periplasmatic | H+ [periplasm] + Nw 1689 Acyl Glucuronide [periplasm] → H+ [cytosol] + Nw 1689 Acyl Glucuronide [cytosol] | several | - | - | -
beta-glucuronidase reaction product export Nw 1689 (N-Dealkylated Safinamide), periplasmatic | Nw 1689 (N-Dealkylated Safinamide) [cytosol] → Nw 1689 (N-Dealkylated Safinamide) [periplasm] | several | - | - | -
Nw 1689 (N-Dealkylated Safinamide) diffusion extracellular to periplasm | Nw 1689 (N-Dealkylated Safinamide) [extracellular space] ⇌ Nw 1689 (N-Dealkylated Safinamide) [periplasm] | several | - | - | -
Sulfathiazole Glucuronide diffusion extracellular to periplasm | Sulfathiazole Glucuronide [extracellular space] ⇌ Sulfathiazole Glucuronide [periplasm] | several | - | - | -
Glucuronate transport in via proton symport Sulfathiazole Glucuronide, periplasmatic | H+ [periplasm] + Sulfathiazole Glucuronide [periplasm] → H+ [cytosol] + Sulfathiazole Glucuronide [cytosol] | several | - | - | -
beta-glucuronidase reaction product export Sulfathiazole, periplasmatic | Sulfathiazole [cytosol] → Sulfathiazole [periplasm] | several | - | - | -
Sulfathiazole diffusion extracellular to periplasm | Sulfathiazole [extracellular space] ⇌ Sulfathiazole [periplasm] | several | - | - | -
Siroheme diffusion extracellular to periplasm | Siroheme [extracellular space] ⇌ Siroheme [periplasm] | several | - | - | -
Siroheme transport via ABC system, periplasmatic | ATP [cytosol] + H2O [cytosol] + Siroheme [periplasm] → ADP [cytosol] + H+ [cytosol] + phosphate [cytosol] + Siroheme [cytosol] | several | - | - | -
simvastatin-acyl-glucuronide diffusion extracellular to periplasm | simvastatin-acyl-glucuronide [extracellular space] ⇌ simvastatin-acyl-glucuronide [periplasm] | several | - | - | -
Glucuronate transport in via proton symport simvastatin-acyl-glucuronide, periplasmatic | H+ [periplasm] + simvastatin-acyl-glucuronide [periplasm] → H+ [cytosol] + simvastatin-acyl-glucuronide [cytosol] | several | - | - | -
2-Sulfamoylacetylphenol Glucuronide diffusion extracellular to periplasm | 2-Sulfamoylacetylphenol Glucuronide [extracellular space] ⇌ 2-Sulfamoylacetylphenol Glucuronide [periplasm] | several | - | - | -
Glucuronate transport in via proton symport 2-Sulfamoylacetylphenol Glucuronide, periplasmatic | H+ [periplasm] + 2-Sulfamoylacetylphenol Glucuronide [periplasm] → H+ [cytosol] + 2-Sulfamoylacetylphenol Glucuronide [cytosol] | several | - | - | -
beta-glucuronidase reaction product export 2-Sulfamoylacetylphenol, periplasmatic | 2-Sulfamoylacetylphenol [cytosol] → 2-Sulfamoylacetylphenol [periplasm] | several | - | - | -
2-Sulfamoylacetylphenol diffusion extracellular to periplasm | 2-Sulfamoylacetylphenol [extracellular space] ⇌ 2-Sulfamoylacetylphenol [periplasm] | several | - | - | -
beta-glucuronidase reaction product export simvastatin dihydroxy acid form, periplasmatic | simvastatin dihydroxy acid form [cytosol] → simvastatin dihydroxy acid form [periplasm] | several | - | - | -
simvastatin dihydroxy acid form diffusion extracellular to periplasm | simvastatin dihydroxy acid form [extracellular space] ⇌ simvastatin dihydroxy acid form [periplasm] | several | - | - | -
SN38 glucuronide diffusion extracellular to periplasm | SN38 glucuronide [extracellular space] ⇌ SN38 glucuronide [periplasm] | several | - | - | -
Glucuronate transport in via proton symport SN38 glucuronide, periplasmatic | H+ [periplasm] + SN38 glucuronide [periplasm] → H+ [cytosol] + SN38 glucuronide [cytosol] | several | - | - | -
beta-glucuronidase reaction product export SN-38 (active metabolite of irinotecan), periplasmatic | SN-38 [cytosol] → SN-38 [periplasm] | several | - | - | -
SN-38 diffusion extracellular to periplasm | SN-38 [extracellular space] ⇌ SN-38 [periplasm] | several | - | - | -
sulfate diffusion extracellular to periplasm | sulfate [extracellular space] ⇌ sulfate [periplasm] | several | - | - | -
sulfate transport in via proton symport, periplasmatic | H+ [periplasm] + sulfate [periplasm] ⇌ H+ [cytosol] + sulfate [cytosol] | several | - | - | -
sulfate transport via ABC system, periplasmatic | ATP [cytosol] + H2O [cytosol] + sulfate [periplasm] → ADP [cytosol] + H+ [cytosol] + phosphate [cytosol] + sulfate [cytosol] | several | 3.6.3.25 | - | -
Spermidine diffusion extracellular to periplasm | Spermidine [extracellular space] ⇌ Spermidine [periplasm] | several | - | - | -
spermidine transport via ABC system, periplasmatic | ATP [cytosol] + H2O [cytosol] + Spermidine [periplasm] → ADP [cytosol] + H+ [cytosol] + phosphate [cytosol] + Spermidine [cytosol] | several | 3.6.3.31 | - | -
Sulfinpyrazone Glucuronide diffusion extracellular to periplasm | Sulfinpyrazone Glucuronide [extracellular space] ⇌ Sulfinpyrazone Glucuronide [periplasm] | several | - | - | -
Glucuronate transport in via proton symport Sulfinpyrazone Glucuronide, periplasmatic | H+ [periplasm] + Sulfinpyrazone Glucuronide [periplasm] → H+ [cytosol] + Sulfinpyrazone Glucuronide [cytosol] | several | - | - | -
Sulfinpyrazone Sulfone Glucuronide diffusion extracellular to periplasm | Sulfinpyrazone Sulfone Glucuronide [extracellular space] ⇌ Sulfinpyrazone Sulfone Glucuronide [periplasm] | several | - | - | -
Glucuronate transport in via proton symport Sulfinpyrazone Sulfone Glucuronide, periplasmatic | H+ [periplasm] + Sulfinpyrazone Sulfone Glucuronide [periplasm] → H+ [cytosol] + Sulfinpyrazone Sulfone Glucuronide [cytosol] | several | - | - | -
beta-glucuronidase reaction product export Sulfinpyrazone Sulfone, periplasmatic | Sulfinpyrazone Sulfone [cytosol] → Sulfinpyrazone Sulfone [periplasm] | several | - | - | -
Sulfinpyrazone Sulfone diffusion extracellular to periplasm | Sulfinpyrazone Sulfone [extracellular space] ⇌ Sulfinpyrazone Sulfone [periplasm] | several | - | - | -
beta-glucuronidase reaction product export Sulfinpyrazone, periplasmatic | Sulfinpyrazone [cytosol] → Sulfinpyrazone [periplasm] | several | - | - | -
Sulfinpyrazone diffusion extracellular to periplasm | Sulfinpyrazone [extracellular space] ⇌ Sulfinpyrazone [periplasm] | several | - | - | -
Sitagliptin M3 (Ether Glucuronide Conjugate Of A Hydroxylated Derivative) diffusion extracellular to periplasm | Sitagliptin M3 (Ether Glucuronide Conjugate Of A Hydroxylated Derivative) [extracellular space] ⇌ Sitagliptin M3 (Ether Glucuronide Conjugate Of A Hydroxylated Derivative) [periplasm] | several | - | - | -
Glucuronate transport in via proton symport Sitagliptin M3 (Ether Glucuronide Conjugate Of A Hydroxylated Derivative), periplasm... <Preview truncated at 128 characters> | H+ [periplasm] + Sitagliptin M3 (Ether Glucuronide Conjugate Of A Hydroxylated Derivative) [periplasm] → H+ [cytosol] + Sitagliptin M3 (Ether Glucuronide Conjugate Of A Hydroxylated Derivative) [cytosol] | several | - | - | -
Sitagliptin M4 (N-Carbomyl Glucuronide Conjugate) diffusion extracellular to periplasm | Sitagliptin M4 (N-Carbomyl Glucuronide Conjugate) [extracellular space] ⇌ Sitagliptin M4 (N-Carbomyl Glucuronide Conjugate) [periplasm] | several | - | - | -
Glucuronate transport in via proton symport Sitagliptin M4 (N-Carbomyl Glucuronide Conjugate), periplasmatic | H+ [periplasm] + Sitagliptin M4 (N-Carbomyl Glucuronide Conjugate) [periplasm] → H+ [cytosol] + Sitagliptin M4 (N-Carbomyl Glucuronide Conjugate) [cytosol] | several | - | - | -
beta-glucuronidase reaction product export Sitagliptin, periplasmatic | Sitagliptin [cytosol] → Sitagliptin [periplasm] | several | - | - | -
Sitagliptin diffusion extracellular to periplasm | Sitagliptin [extracellular space] ⇌ Sitagliptin [periplasm] | several | - | - | -
Sucrose diffusion extracellular to periplasm | Sucrose [extracellular space] ⇌ Sucrose [periplasm] | several | - | - | -
sucrose transport via PEP:Pyr PTS, periplasmatic | Phosphoenolpyruvate [cytosol] + Sucrose [periplasm] → Pyruvate [cytosol] + Sucrose 6-phosphate [cytosol] | several | - | - | -
S-4-Hydroxywarfarin Glucuronate diffusion extracellular to periplasm | S-4-Hydroxywarfarin Glucuronate [extracellular space] ⇌ S-4-Hydroxywarfarin Glucuronate [periplasm] | several | - | - | -
Glucuronate transport in via proton symport S-4-Hydroxywarfarin Glucuronate, periplasmatic | S-4-Hydroxywarfarin Glucuronate [periplasm] + H+ [periplasm] → S-4-Hydroxywarfarin Glucuronate [cytosol] + H+ [cytosol] | several | - | - | -
beta-glucuronidase reaction product export S-4-Hydroxywarfarin, periplasmatic | S-4-Hydroxywarfarin [cytosol] → S-4-Hydroxywarfarin [periplasm] | several | - | - | -
S-4-Hydroxywarfarin diffusion extracellular to periplasm | S-4-Hydroxywarfarin [extracellular space] ⇌ S-4-Hydroxywarfarin [periplasm] | several | - | - | -
S-6-Hydroxywarfarin Glucuronate diffusion extracellular to periplasm | S-6-Hydroxywarfarin Glucuronate [extracellular space] ⇌ S-6-Hydroxywarfarin Glucuronate [periplasm] | several | - | - | -
Glucuronate transport in via proton symport S-6-Hydroxywarfarin Glucuronate, periplasmatic | S-6-Hydroxywarfarin Glucuronate [periplasm] + H+ [periplasm] → S-6-Hydroxywarfarin Glucuronate [cytosol] + H+ [cytosol] | several | - | - | -
beta-glucuronidase reaction product export S-6-Hydroxywarfarin, periplasmatic | S-6-Hydroxywarfarin [cytosol] → S-6-Hydroxywarfarin [periplasm] | several | - | - | -
S-6-Hydroxywarfarin diffusion extracellular to periplasm | S-6-Hydroxywarfarin [extracellular space] ⇌ S-6-Hydroxywarfarin [periplasm] | several | - | - | -
N-(2-Methyl-3-Chlorophenyl)-Anthranilic Acid diffusion extracellular to periplasm | N-(2-Methyl-3-Chlorophenyl)-Anthranilic Acid [extracellular space] ⇌ N-(2-Methyl-3-Chlorophenyl)-Anthranilic Acid [periplasm] | several | - | - | -
Glucuronate transport in via proton symport N-(2-Methyl-3-Chlorophenyl)-Anthranilic Acid, periplasmatic | H+ [periplasm] + N-(2-Methyl-3-Chlorophenyl)-Anthranilic Acid [periplasm] → H+ [cytosol] + N-(2-Methyl-3-Chlorophenyl)-Anthranilic Acid [cytosol] | several | - | - | -
Taurine diffusion extracellular to periplasm | Taurine [extracellular space] ⇌ Taurine [periplasm] | several | - | - | -
Taurocholate diffusion extracellular to periplasm | taurocholate [extracellular space] ⇌ taurocholate [periplasm] | several | - | - | -
taurochenodeoxycholate diffusion extracellular to periplasm | taurochenodeoxycholate [extracellular space] ⇌ taurochenodeoxycholate [periplasm] | several | - | - | -
Taurodeoxycholic acid diffusion extracellular to periplasm | Taurodeoxycholic acid [extracellular space] ⇌ Taurodeoxycholic acid [periplasm] | several | - | - | -
Troglitazone Glucuronide diffusion extracellular to periplasm | Troglitazone Glucuronide [extracellular space] ⇌ Troglitazone Glucuronide [periplasm] | several | - | - | -
Glucuronate transport in via proton symport Troglitazone Glucuronide, periplasmatic | H+ [periplasm] + Troglitazone Glucuronide [periplasm] → H+ [cytosol] + Troglitazone Glucuronide [cytosol] | several | - | - | -
beta-glucuronidase reaction product export Troglitazone, periplasmatic | Troglitazone [cytosol] → Troglitazone [periplasm] | several | - | - | -
Troglitazone diffusion extracellular to periplasm | Troglitazone [extracellular space] ⇌ Troglitazone [periplasm] | several | - | - | -
Thiamin diffusion extracellular to periplasm | Thiamin [extracellular space] ⇌ Thiamin [periplasm] | several | - | - | -
thiamine transport via ABC system, periplasmatic | ATP [cytosol] + H2O [cytosol] + Thiamin [periplasm] → ADP [cytosol] + H+ [cytosol] + phosphate [cytosol] + Thiamin [cytosol] | several | - | - | -
Thiamine Transport in via Proton Antiport, periplasmatic | H+ [cytosol] + Thiamin [periplasm] ⇌ H+ [periplasm] + Thiamin [cytosol] | several | - | - | -
L-threonine diffusion extracellular to periplasm | L-threonine [extracellular space] ⇌ L-threonine [periplasm] | several | - | - | -
L-threonine reversible transport via proton symport, periplasmatic | H+ [periplasm] + L-threonine [periplasm] ⇌ H+ [cytosol] + L-threonine [cytosol] | several | - | - | -
beta-glucuronidase reaction product export thiomethyl-sulphoxide-conjugate-acetaminophen, periplasmatic | thiomethyl-sulphoxide-conjugate-acetaminophen [cytosol] → thiomethyl-sulphoxide-conjugate-acetaminophen [periplasm] | several | - | - | -
thiomethyl-sulphoxide-conjugate-acetaminophen diffusion extracellular to periplasm | thiomethyl-sulphoxide-conjugate-acetaminophen [extracellular space] ⇌ thiomethyl-sulphoxide-conjugate-acetaminophen [periplasm] | several | - | - | -
Thymidine diffusion extracellular to periplasm | Thymidine [extracellular space] ⇌ Thymidine [periplasm] | several | - | - | -
Thymidine Transport in via Proton Symport Reversible, periplasmatic | H+ [periplasm] + Thymidine [periplasm] ⇌ H+ [cytosol] + Thymidine [cytosol] | several | - | - | -
beta-glucuronidase reaction product export Tolfenamic Acid 1A, periplasmatic | Tolfenamic Acid 1A [cytosol] → Tolfenamic Acid 1A [periplasm] | several | - | - | -
Tolfenamic Acid 1A diffusion extracellular to periplasm | Tolfenamic Acid 1A [extracellular space] ⇌ Tolfenamic Acid 1A [periplasm] | several | - | - | -
beta-glucuronidase reaction product export Tolfenamic Acid 1B, periplasmatic | Tolfenamic Acid 1B [cytosol] → Tolfenamic Acid 1B [periplasm] | several | - | - | -
Tolfenamic Acid 1B diffusion extracellular to periplasm | Tolfenamic Acid 1B [extracellular space] ⇌ Tolfenamic Acid 1B [periplasm] | several | - | - | -
beta-glucuronidase reaction product export Tolfenamic Acid 1X, periplasmatic | Tolfenamic Acid 1X [cytosol] → Tolfenamic Acid 1X [periplasm] | several | - | - | -
Tolfenamic Acid 1X diffusion extracellular to periplasm | Tolfenamic Acid 1X [extracellular space] ⇌ Tolfenamic Acid 1X [periplasm] | several | - | - | -
beta-glucuronidase reaction product export Tolfenamic Acid 2A, periplasmatic | Tolfenamic Acid 2A [cytosol] → Tolfenamic Acid 2A [periplasm] | several | - | - | -
Tolfenamic Acid 2A diffusion extracellular to periplasm | Tolfenamic Acid 2A [extracellular space] ⇌ Tolfenamic Acid 2A [periplasm] | several | - | - | -
beta-glucuronidase reaction product export Tolfenamic Acid 2, periplasmatic | Tolfenamic Acid 2 [cytosol] → Tolfenamic Acid 2 [periplasm] | several | - | - | -
Tolfenamic Acid 2 diffusion extracellular to periplasm | Tolfenamic Acid 2 [extracellular space] ⇌ Tolfenamic Acid 2 [periplasm] | several | - | - | -
beta-glucuronidase reaction product export Tolfenamic Acid 3, periplasmatic | Tolfenamic Acid 3 [cytosol] → Tolfenamic Acid 3 [periplasm] | several | - | - | -
Tolfenamic Acid 3 diffusion extracellular to periplasm | Tolfenamic Acid 3 [extracellular space] ⇌ Tolfenamic Acid 3 [periplasm] | several | - | - | -
beta-glucuronidase reaction product export Tolfenamic Acid 4, periplasmatic | Tolfenamic Acid 4 [cytosol] → Tolfenamic Acid 4 [periplasm] | several | - | - | -
Tolfenamic Acid 4 diffusion extracellular to periplasm | Tolfenamic Acid 4 [extracellular space] ⇌ Tolfenamic Acid 4 [periplasm] | several | - | - | -
N-(2-Hydroxymethyl-3-Chlorophenyl)-Anthranilic Acid  diffusion extracellular to periplasm | N-(2-Hydroxymethyl-3-Chlorophenyl)-Anthranilic Acid [extracellular space] ⇌ N-(2-Hydroxymethyl-3-Chlorophenyl)-Anthranilic Acid [periplasm] | several | - | - | -
Glucuronate transport in via proton symport N-(2-Hydroxymethyl-3-Chlorophenyl)-Anthranilic Acid, periplasmatic | H+ [periplasm] + N-(2-Hydroxymethyl-3-Chlorophenyl)-Anthranilic Acid [periplasm] → H+ [cytosol] + N-(2-Hydroxymethyl-3-Chlorophenyl)-Anthranilic Acid [cytosol] | several | - | - | -
N-(2-Hydroxymethyl-3-Chloro-4-Hydroxyphenyl)-Anthranilic Acid  diffusion extracellular to periplasm | N-(2-Hydroxymethyl-3-Chloro-4-Hydroxyphenyl)-Anthranilic Acid [extracellular space] ⇌ N-(2-Hydroxymethyl-3-Chloro-4-Hydroxyphenyl)-Anthranilic Acid [periplasm] | several | - | - | -
Glucuronate transport in via proton symport N-(2-Hydroxymethyl-3-Chloro-4-Hydroxyphenyl)-Anthranilic Acid, periplasmatic | H+ [periplasm] + N-(2-Hydroxymethyl-3-Chloro-4-Hydroxyphenyl)-Anthranilic Acid [periplasm] → H+ [cytosol] + N-(2-Hydroxymethyl-3-Chloro-4-Hydroxyphenyl)-Anthranilic Acid [cytosol] | several | - | - | -
N-(2-Formyl-3-Chlorophenyl) Anthranilic Acid  diffusion extracellular to periplasm | N-(2-Formyl-3-Chlorophenyl) Anthranilic Acid [extracellular space] ⇌ N-(2-Formyl-3-Chlorophenyl) Anthranilic Acid [periplasm] | several | - | - | -
Glucuronate transport in via proton symport N-(2-Formyl-3-Chlorophenyl) Anthranilic Acid, periplasmatic | H+ [periplasm] + N-(2-Formyl-3-Chlorophenyl) Anthranilic Acid [periplasm] → H+ [cytosol] + N-(2-Formyl-3-Chlorophenyl) Anthranilic Acid [cytosol] | several | - | - | -
Tolfenamic Acid M4A diffusion extracellular to periplasm | Tolfenamic Acid M4A [extracellular space] ⇌ Tolfenamic Acid M4A [periplasm] | several | - | - | -
Glucuronate transport in via proton symport Tolfenamic Acid M4A, periplasmatic | H+ [periplasm] + Tolfenamic Acid M4A [periplasm] → H+ [cytosol] + Tolfenamic Acid M4A [cytosol] | several | - | - | -
N-(2-Methyl-3- Chloro-4-Hydroxyphenyl)-Anthranilic Acid  diffusion extracellular to periplasm | N-(2-Methyl-3- Chloro-4-Hydroxyphenyl)-Anthranilic Acid [extracellular space] ⇌ N-(2-Methyl-3- Chloro-4-Hydroxyphenyl)-Anthranilic Acid [periplasm] | several | - | - | -
Glucuronate transport in via proton symport N-(2-Methyl-3- Chloro-4-Hydroxyphenyl)-Anthranilic Acid, periplasmatic | H+ [periplasm] + N-(2-Methyl-3- Chloro-4-Hydroxyphenyl)-Anthranilic Acid [periplasm] → H+ [cytosol] + N-(2-Methyl-3- Chloro-4-Hydroxyphenyl)-Anthranilic Acid [cytosol] | several | - | - | -
Tolfenamic Acid M5A diffusion extracellular to periplasm | Tolfenamic Acid M5A [extracellular space] ⇌ Tolfenamic Acid M5A [periplasm] | several | - | - | -
Glucuronate transport in via proton symport Tolfenamic Acid M5A, periplasmatic | H+ [periplasm] + Tolfenamic Acid M5A [periplasm] → H+ [cytosol] + Tolfenamic Acid M5A [cytosol] | several | - | - | -
Tolfenamic Acid M5B diffusion extracellular to periplasm | Tolfenamic Acid M5B [extracellular space] ⇌ Tolfenamic Acid M5B [periplasm] | several | - | - | -
Glucuronate transport in via proton symport Tolfenamic Acid M5B, periplasmatic | H+ [periplasm] + Tolfenamic Acid M5B [periplasm] → H+ [cytosol] + Tolfenamic Acid M5B [cytosol] | several | - | - | -
N-(2-Methyl-3-Chloro-5-Hydroxyphenyl)-Anthranilic Acid  diffusion extracellular to periplasm | N-(2-Methyl-3-Chloro-5-Hydroxyphenyl)-Anthranilic Acid [extracellular space] ⇌ N-(2-Methyl-3-Chloro-5-Hydroxyphenyl)-Anthranilic Acid [periplasm] | several | - | - | -
Glucuronate transport in via proton symport N-(2-Methyl-3-Chloro-5-Hydroxyphenyl)-Anthranilic Acid, periplasmatic | H+ [periplasm] + N-(2-Methyl-3-Chloro-5-Hydroxyphenyl)-Anthranilic Acid [periplasm] → H+ [cytosol] + N-(2-Methyl-3-Chloro-5-Hydroxyphenyl)-Anthranilic Acid [cytosol] | several | - | - | -
beta-glucuronidase reaction product export N-(2-Methyl-3-Chloro-5-Hydroxyphenyl)-Anthranilic Acid, periplasmatic | N-(2-Methyl-3-Chloro-5-Hydroxyphenyl)-Anthranilic Acid [cytosol] → N-(2-Methyl-3-Chloro-5-Hydroxyphenyl)-Anthranilic Acid [periplasm] | several | - | - | -
N-(2-Carboxy-3-Chlorophenyl)-Anthranilic Acid  diffusion extracellular to periplasm | N-(2-Carboxy-3-Chlorophenyl)-Anthranilic Acid [extracellular space] ⇌ N-(2-Carboxy-3-Chlorophenyl)-Anthranilic Acid [periplasm] | several | - | - | -
Glucuronate transport in via proton symport N-(2-Carboxy-3-Chlorophenyl)-Anthranilic Acid, periplasmatic | H+ [periplasm] + N-(2-Carboxy-3-Chlorophenyl)-Anthranilic Acid [periplasm] → H+ [cytosol] + N-(2-Carboxy-3-Chlorophenyl)-Anthranilic Acid [cytosol] | several | - | - | -
N-(2-Methyl-3-Chloro-4-Metoxyphenyl)-Anthranilic Acid  diffusion extracellular to periplasm | N-(2-Methyl-3-Chloro-4-Metoxyphenyl)-Anthranilic Acid [extracellular space] ⇌ N-(2-Methyl-3-Chloro-4-Metoxyphenyl)-Anthranilic Acid [periplasm] | several | - | - | -
Glucuronate transport in via proton symport N-(2-Methyl-3-Chloro-4-Metoxyphenyl)-Anthranilic Acid, periplasmatic | H+ [periplasm] + N-(2-Methyl-3-Chloro-4-Metoxyphenyl)-Anthranilic Acid [periplasm] → H+ [cytosol] + N-(2-Methyl-3-Chloro-4-Metoxyphenyl)-Anthranilic Acid [cytosol] | several | - | - | -
beta-glucuronidase reaction product export Tolfenamic Acid, periplasmatic | Tolfenamic Acid [cytosol] → Tolfenamic Acid [periplasm] | several | - | - | -
Tolfenamic Acid diffusion extracellular to periplasm | Tolfenamic Acid [extracellular space] ⇌ Tolfenamic Acid [periplasm] | several | - | - | -
Telmisartan Glucuronide diffusion extracellular to periplasm | Telmisartan Glucuronide [extracellular space] ⇌ Telmisartan Glucuronide [periplasm] | several | - | - | -
Glucuronate transport in via proton symport Telmisartan Glucuronide, periplasmatic | H+ [periplasm] + Telmisartan Glucuronide [periplasm] → H+ [cytosol] + Telmisartan Glucuronide [cytosol] | several | - | - | -
beta-glucuronidase reaction product export Telmisartan, periplasmatic | Telmisartan [cytosol] → Telmisartan [periplasm] | several | - | - | -
Telmisartan diffusion extracellular to periplasm | Telmisartan [extracellular space] ⇌ Telmisartan [periplasm] | several | - | - | -
beta-glucuronidase reaction product export thiomethyl-conjugate-acetaminophen, periplasmatic | thiomethyl-conjugate-acetaminophen [cytosol] → thiomethyl-conjugate-acetaminophen [periplasm] | several | - | - | -
thiomethyl-conjugate-acetaminophen diffusion extracellular to periplasm | thiomethyl-conjugate-acetaminophen [extracellular space] ⇌ thiomethyl-conjugate-acetaminophen [periplasm] | several | - | - | -
Trimethylamine N-oxide diffusion extracellular to periplasm | Trimethylamine N-oxide [extracellular space] ⇌ Trimethylamine N-oxide [periplasm] | several | - | - | -
trimethylamine diffusion extracellular to periplasm | trimethylamine [extracellular space] ⇌ trimethylamine [periplasm] | several | - | - | -
Tolcapone N-Acetyl Amino Glucuronide diffusion extracellular to periplasm | Tolcapone N-Acetyl Amino Glucuronide [extracellular space] ⇌ Tolcapone N-Acetyl Amino Glucuronide [periplasm] | several | - | - | -
Glucuronate transport in via proton symport Tolcapone N-Acetyl Amino Glucuronide, periplasmatic | H+ [periplasm] + Tolcapone N-Acetyl Amino Glucuronide [periplasm] → H+ [cytosol] + Tolcapone N-Acetyl Amino Glucuronide [cytosol] | several | - | - | -
beta-glucuronidase reaction product export Tolcapone N-Acetyl Amino Metabolite, periplasmatic | Tolcapone N-Acetyl Amino Metabolite [cytosol] → Tolcapone N-Acetyl Amino Metabolite [periplasm] | several | - | - | -
Tolcapone N-Acetyl Amino Metabolite diffusion extracellular to periplasm | Tolcapone N-Acetyl Amino Metabolite [extracellular space] ⇌ Tolcapone N-Acetyl Amino Metabolite [periplasm] | several | - | - | -
Tolcapone Amine Glucuronide diffusion extracellular to periplasm | Tolcapone Amine Glucuronide [extracellular space] ⇌ Tolcapone Amine Glucuronide [periplasm] | several | - | - | -
Glucuronate transport in via proton symport Tolcapone Amine Glucuronide, periplasmatic | H+ [periplasm] + Tolcapone Amine Glucuronide [periplasm] → H+ [cytosol] + Tolcapone Amine Glucuronide [cytosol] | several | - | - | -
beta-glucuronidase reaction product export Tolcapone Amine Derivative, periplasmatic | Tolcapone Amine Derivative [cytosol] → Tolcapone Amine Derivative [periplasm] | several | - | - | -
Tolcapone Amine Derivative diffusion extracellular to periplasm | Tolcapone Amine Derivative [extracellular space] ⇌ Tolcapone Amine Derivative [periplasm] | several | - | - | -
Tolcapone 3-Beta-D-Glucuronide diffusion extracellular to periplasm | Tolcapone 3-Beta-D-Glucuronide [extracellular space] ⇌ Tolcapone 3-Beta-D-Glucuronide [periplasm] | several | - | - | -
Glucuronate transport in via proton symport Tolcapone 3-Beta-D-Glucuronide, periplasmatic | H+ [periplasm] + Tolcapone 3-Beta-D-Glucuronide [periplasm] → H+ [cytosol] + Tolcapone 3-Beta-D-Glucuronide [cytosol] | several | - | - | -
beta-glucuronidase reaction product export Tolcapone?Ñ?è, periplasmatic | Tolcapone [cytosol] → Tolcapone [periplasm] | several | - | - | -
Tolcapone?Ñ?è diffusion extracellular to periplasm | Tolcapone [extracellular space] ⇌ Tolcapone [periplasm] | several | - | - | -
beta-glucuronidase reaction product export Tempol Hydroxylamine, periplasmatic | Tempol Hydroxylamine [cytosol] → Tempol Hydroxylamine [periplasm] | several | - | - | -
Tempol Hydroxylamine diffusion extracellular to periplasm | Tempol Hydroxylamine [extracellular space] ⇌ Tempol Hydroxylamine [periplasm] | several | - | - | -
Tempol 1-O-Glucuronide And 4-O-Glucoside diffusion extracellular to periplasm | Tempol 1-O-Glucuronide And 4-O-Glucoside [extracellular space] ⇌ Tempol 1-O-Glucuronide And 4-O-Glucoside [periplasm] | several | - | - | -
Glucuronate transport in via proton symport Tempol 1-O-Glucuronide And 4-O-Glucoside, periplasmatic | H+ [periplasm] + Tempol 1-O-Glucuronide And 4-O-Glucoside [periplasm] → H+ [cytosol] + Tempol 1-O-Glucuronide And 4-O-Glucoside [cytosol] | several | - | - | -
Tempol 4-O-Glucuronide diffusion extracellular to periplasm | Tempol 4-O-Glucuronide [extracellular space] ⇌ Tempol 4-O-Glucuronide [periplasm] | several | - | - | -
Glucuronate transport in via proton symport Tempol 4-O-Glucuronide, periplasmatic | H+ [periplasm] + Tempol 4-O-Glucuronide [periplasm] → H+ [cytosol] + Tempol 4-O-Glucuronide [cytosol] | several | - | - | -
beta-glucuronidase reaction product export Tempol 4-O-Glucoside, periplasmatic | Tempol 4-O-Glucoside [cytosol] → Tempol 4-O-Glucoside [periplasm] | several | - | - | -
Tempol 4-O-Glucoside diffusion extracellular to periplasm | Tempol 4-O-Glucoside [extracellular space] ⇌ Tempol 4-O-Glucoside [periplasm] | several | - | - | -
Trehalose diffusion extracellular to periplasm | Trehalose [extracellular space] ⇌ Trehalose [periplasm] | several | - | - | -
trehalose transport via PEP:Pyr PTS, periplasmatic | Phosphoenolpyruvate [cytosol] + Trehalose [periplasm] → Pyruvate [cytosol] + alpha,alpha-Trehalose 6-phosphate [cytosol] | several | 2.7.1.69 | - | -
L-tryptophan diffusion extracellular to periplasm | L-tryptophan [extracellular space] ⇌ L-tryptophan [periplasm] | several | - | - | -
L-tryptophan reversible transport via proton symport, periplasmatic | H+ [periplasm] + L-tryptophan [periplasm] ⇌ H+ [cytosol] + L-tryptophan [cytosol] | several | - | - | -
thiomethyl-sulphoxide-acetaminophen-glucuronide diffusion extracellular to periplasm | thiomethyl-sulphoxide-acetaminophen-glucuronide [extracellular space] ⇌ thiomethyl-sulphoxide-acetaminophen-glucuronide [periplasm] | several | - | - | -
Glucuronate transport in via proton symport thiomethyl-sulphoxide-acetaminophen-glucuronide, periplasmatic | H+ [periplasm] + thiomethyl-sulphoxide-acetaminophen-glucuronide [periplasm] → H+ [cytosol] + thiomethyl-sulphoxide-acetaminophen-glucuronide [cytosol] | several | - | - | -
tetradecanoate (n-C14:0) diffusion extracellular to periplasm | tetradecanoate (n-C14:0) [extracellular space] ⇌ tetradecanoate (n-C14:0) [periplasm] | several | - | - | -
Tetradecanoate transport via proton symport, periplasmatic | H+ [periplasm] + tetradecanoate (n-C14:0) [periplasm] → H+ [cytosol] + tetradecanoate (n-C14:0) [cytosol] | several | - | - | -
L-tyrosine diffusion extracellular to periplasm | L-tyrosine [extracellular space] ⇌ L-tyrosine [periplasm] | several | - | - | -
uracil diffusion extracellular to periplasm | uracil [extracellular space] ⇌ uracil [periplasm] | several | - | - | -
uracil transport in via proton symport, periplasmatic | H+ [periplasm] + uracil [periplasm] → H+ [cytosol] + uracil [cytosol] | several | - | - | -
Urea diffusion extracellular to periplasm | Urea [extracellular space] ⇌ Urea [periplasm] | several | - | - | -
Urea Transport via Facilitate Diffusion, periplasmatic | Urea [periplasm] ⇌ Urea [cytosol] | several | - | - | -
Uridine diffusion extracellular to periplasm | Uridine [extracellular space] ⇌ Uridine [periplasm] | several | - | - | -
Uridine Transport in via Proton Symport Reversible, periplasmatic | H+ [periplasm] + Uridine [periplasm] ⇌ H+ [cytosol] + Uridine [cytosol] | several | - | - | -
L-valine diffusion extracellular to periplasm | L-valine [extracellular space] ⇌ L-valine [periplasm] | several | - | - | -
L-valine reversible transport via proton symport, periplasmatic | H+ [periplasm] + L-valine [periplasm] ⇌ H+ [cytosol] + L-valine [cytosol] | several | - | - | -
Xanthine diffusion extracellular to periplasm | Xanthine [extracellular space] ⇌ Xanthine [periplasm] | several | - | - | -
xanthine transport in via proton symport, periplasmatic | H+ [periplasm] + Xanthine [periplasm] → H+ [cytosol] + Xanthine [cytosol] | several | - | - | -
aldehydo-D-xylose diffusion extracellular to periplasm | aldehydo-D-xylose [extracellular space] ⇌ aldehydo-D-xylose [periplasm] | several | - | - | -
D-Xylose Reversible Transport, periplasmatic | aldehydo-D-xylose [periplasm] ⇌ aldehydo-D-xylose [cytosol] | several | - | - | -
Zinc diffusion extracellular to periplasm | Zinc [extracellular space] ⇌ Zinc [periplasm] | several | - | - | -
zinc transport via ABC system, periplasmatic | ATP [cytosol] + H2O [cytosol] + Zinc [periplasm] → ADP [cytosol] + H+ [cytosol] + phosphate [cytosol] + Zinc [cytosol] | several | 3.6.3.5 | - | -